Path2Models BMID000000142834: Ethylbenzene degradation
Organism: Sulfolobus solfataricus (strain 98/2)
1 reaction and 1 gene.
The model assigns no subsystems; reactions are grouped by the KEGG pathway of their KEGG reaction, so a group may be only a fragment of its pathway. Arrows are two-way because the pipeline did not curate directions.

- H(+) + NADH(2-) + ethylbenzene + dioxygen <-> cis-1,2-dihydro-3-ethylcatechol + NAD(+) in the intracellular. R05440 (EC 1.14.12.-), encoded by Ssol_2796.